One subsystem of Kiwi (AsaLap/PlantGEMs), a genome-scale metabolic model of an organism or community that the file does not name: 8 reactions and 28 genes.

1. protein arginine N-methyltransferase family protein, EC 2.1.1.-
   L-Histidine + S-Adenosyl-L-methionine → N(pi)-Methyl-L-histidine + S-Adenosyl-L-homocysteine  (cytosol)
   Genes: PSS15525 or PSS01959 or PSS05575 or PSS00215 or PSR90939 or PSR87487 or PSS30339 or PSS04053 or PSS15525 or PSS01959 or PSR93597

2. imidazoleglycerol-phosphate dehydratase, putative, EC 4.2.1.19
   D-erythro-1-(Imidazol-4-yl)glycerol 3-phosphate → 3-(Imidazol-4-yl)-2-oxopropyl phosphate + H2O_c  (cytosol)
   Genes: PSR85357

3. aldehyde dehydrogenase, mitochondrial (ALDH3), EC 1.2.1.3
   Imidazole-4-acetaldehyde + NAD+ + H2O_c → Imidazole-4-acetate + NADH + H+_c  (cytosol)
   Genes: PSS20880 or PSR96951 or PSS07801 or PSR89594 or PSR84847 or PSS20880 or PSS15605 or PSS01868 or PSS17519 or PSS19905

4. histidyl-tRNA synthetase, putative / histidine--tRNA ligase, putative, EC 6.1.1.21
   tRNA(His)_c + ATP_c + L-Histidine → L-Histidyl-tRNA(His)_c + AMP_c + Pyrophosphate_c  (cytosol)
   Genes: PSS18199 or PSS07220 or PSR90963

5. N'-5'-phosphoribosyl-formimino-5-aminoimidazole-4- carboxamide ribonucleotide isomerase, EC 5.3.1.16
   5-(5-Phospho-D-ribosylaminoformimino)-1-(5-phosphoribosyl)-imidazole-4-carboxamide → N-(5'-Phospho-D-1'-ribulosylformimino)-5-amino-1-(5''-phospho-D-ribosyl)-4-imidazolecarboxamide  (cytosol)
   Genes: PSS15926

6. 1-(5-Phospho-D-ribosyl)-ATP:pyrophosphate phosphoribosyl-transferase, EC 2.4.2.17
   ATP_c + 5-Phospho-alpha-D-ribose 1-diphosphate → Phosphoribosyl-ATP + Pyrophosphate_c  (cytosol)
   Genes: PSS29140 or PSS02892

7. L-Histidinol:NAD+ oxidoreductase, EC 1.1.1.23
   L-Histidinol + NAD+ → L-Histidinal + NADH + H+_c  (cytosol)
   Genes: PSS04949

8. carboxy-lyase, EC 4.1.1.22
   L-Histidine → 1H-Imidazole-4-ethanamine + CO2_c  (cytosol)
   Genes: PSS19488 or PSS17472

Subsystem: Histidine metabolism